Cardiolipin Biosynthesis CL(11:0/18:2(9Z,11Z)/i-24:0/a-25:0) (SMP0185369)

Organism: Homo sapiens
Category: Metabolite Pathway / Metabolic

Description
Cardiolipin (CL) is an important component of the inner mitochondrial membrane where it constitutes about 20% of the total lipid composition. It is essential for the optimal function of numerous enzymes that are involved in mitochondrial energy metabolism (Wikipedia). Cardiolipin biosynthesis occurs mainly in the mitochondria, but there also exists an alternative synthesis route for CDP-diacylglycerol that takes place in the endoplasmic reticulum. This second route may supplement this pathway. All membrane-localized enzymes are coloured dark green in the image. First, dihydroxyacetone phosphate (or glycerone phosphate) from glycolysis is used by the cytosolic enzyme glycerol-3-phosphate dehydrogenase [NAD(+)] to synthesize sn-glycerol 3-phosphate. Second, the mitochondrial outer membrane enzyme glycerol-3-phosphate acyltransferase esterifies an acyl-group to the sn-1 position of sn-glycerol 3-phosphate to form 1-acyl-sn-glycerol 3-phosphate (lysophosphatidic acid or LPA). Third, the enzyme 1-acyl-sn-glycerol-3-phosphate acyltransferase converts LPA into phosphatidic acid (PA or 1,2-diacyl-sn-glycerol 3-phosphate) by esterifying an acyl-group to the sn-2 position of the glycerol backbone. PA is then transferred to the inner mitochondrial membrane to continue cardiolipin synthesis. Fourth, magnesium-dependent phosphatidate cytidylyltransferase catalyzes the conversion of PA into CDP-diacylglycerol. Fifth, CDP-diacylglycerol--glycerol-3-phosphate 3-phosphatidyltransferase synthesizes phosphatidylglycerophosphate (PGP). Sixth, phosphatidylglycerophosphatase and protein-tyrosine phosphatase dephosphorylates PGP to form phosphatidylglycerol (PG). Last, cardiolipin synthase catalyzes the synthesis of cardiolipin by transferring a phosphatidyl group from a second CDP-diacylglycerol to PG. It requires a divalent metal cation cofactor.

Reactions among these elements
1. Dihydroxyacetone phosphate + NADH => Glycerol 3-phosphate + NAD; catalyst: Glycerol-3-phosphate dehydrogenase [NAD(+)], cytoplasmic (GPD1)

Proteins
Glycerol-3-phosphate dehydrogenase [NAD(+)], cytoplasmic (GPD1, P21695); 1-Acyl-sn-glycerol-3-phosphate acyltransferase epsilon (AGPAT5, Q9NUQ2); Phosphatidate cytidylyltransferase 2 (CDS2, O95674); CDP-diacylglycerol--glycerol-3-phosphate 3-phosphatidyltransferase, mitochondrial (PGS1, Q32NB8); Phosphatidylglycerophosphatase and protein-tyrosine phosphatase 1 (PTPMT1, Q8WUK0); Cardiolipin synthase (CRLS1, Q9UJA2); Glycerol-3-phosphate acyltransferase

Genes in the diagram
GPAM

Metabolites
(9Z,11Z)-Octadecadienoyl-CoA; CDP-DG(i-24:0/a-25:0); Coenzyme A; Cytidine monophosphate; Cytidine triphosphate; Dihydroxyacetone phosphate; Glycerol 3-phosphate; Hydrogen Ion; NAD; NADH; PG(16:0/16:0); Phosphate; Pyrophosphate; Undecanoyl-CoA; Water

References
PMID 16678169, PMID 21173190, PMID 22409430, PMID 18238778, PMID 16460752, PMID 24549054, PMID 7772607, PMID 14702039, PMID 17974005